L_lactis_310 (DriesClose/Validation-PaRMMoSaHN): mitochondrial NADPH production (yeast)
Organism: an organism or community that the file does not name
34 reactions and 5 genes.

reaction | equation | compartment | EC | gene rule | PMID
rxn00077_c0: ATP:NAD+ 2'-phosphotransferase | ATP + NAD → H+ + ADP + NADP | cytosol | 2.7.1.23 | MAHDIM_02465 | -
rxn00078_c0: ATP:NADH 2'-phosphotransferase | ATP + NADH → H+ + ADP + NADPH | cytosol | 2.7.1.86, 2.7.1.96 | MAHDIM_02465 | -
rxn00196_c0: 2,5-dioxopentanoate:NADP+ 5-oxidoreductase | H2O + NADP + 2,5-Dioxopentanoate ⇌ 2 H+ + 2-Oxoglutarate + NADPH | cytosol | 1.2.1.3, 1.1.1.70 | MAHDIM_12250 | -
rxn00506_c0: Acetaldehyde:NAD+ oxidoreductase | H2O + NAD + Acetaldehyde → 2 H+ + NADH + Acetate | cytosol | 1.2.1.3, 1.1.1.70 | MAHDIM_12250 | -
rxn00507_c0: Acetaldehyde:NADP+ oxidoreductase | H2O + NADP + Acetaldehyde → 2 H+ + NADPH + Acetate | cytosol | 1.2.1.4 | - | -
rxn00653_c0: 3-aminopropanal:NAD+ oxidoreductase | 2 H+ + NADH + beta-Alanine ⇌ H2O + NAD + 3-Aminopropanal | cytosol | 1.2.1.3, 1.1.1.70 | MAHDIM_12250 | -
rxn01286_c0: D-Glyceraldehyde:NAD+ oxidoreductase | H2O + NAD + D-Glyceraldehyde → 2 H+ + NADH + Glycerate | cytosol | 1.2.1.3, 1.1.1.70 | MAHDIM_12250 | -
rxn01459_c0: 4-Aminobutyraldehyde:NAD+ oxidoreductase | H2O + NADP + 4-Aminobutanal → 2 H+ + NADPH + GABA | cytosol | 1.2.1.3, 1.1.1.70 | MAHDIM_12250 | -
rxn01851_c0: 4-aminobutanal:NAD+ 1-oxidoreductase | H2O + NAD + 4-Aminobutanal → 2 H+ + NADH + GABA | cytosol | 1.2.1.3, 1.1.1.70 | MAHDIM_12250 | -
rxn01937_c0: Indole-3-acetaldehyde:NAD+ oxidoreductase | H2O + NAD + Indoleacetaldehyde ⇌ 2 H+ + NADH + Indoleacetate | cytosol | 1.2.1.3, 1.1.1.70 | MAHDIM_12250 | -
rxn02106_c0: 2-Propyn-1-al:NAD+ oxidoreductase | H2O + NAD + 2-Propyn-1-al ⇌ 2 H+ + NADH + Propynoate | cytosol | 1.2.1.3, 1.1.1.70 | MAHDIM_12250 | -
rxn02122_c0: D-Glucuronolactone:NAD+ oxidoreductase | 2 H2O + NAD + Glucurone → 3 H+ + NADH + D-Glucarate | cytosol | 1.2.1.3, 1.1.1.70 | MAHDIM_12250 | -
rxn02350_c0: 4-Trimethylammoniobutanal:NAD+ 1-oxidoreductase | H2O + NAD + 4-Trimethylammoniobutanal ⇌ 2 H+ + NADH + gamma-butyrobetaine | cytosol | 1.2.1.3, 1.1.1.70 | MAHDIM_12250 | -
rxn02364_c0: 3,4-Dihydroxyphenylacetaldehyde:NAD+ oxidoreductase | H2O + NAD + Protocatechuatealdehyde ⇌ 2 H+ + NADH + Homoprotocatechuate | cytosol | 1.2.1.3, 1.1.1.70 | MAHDIM_12250 | -
rxn02729_c0: (S)-Methylmalonate semialdehyde:NAD+ oxidoreductase | H2O + NAD + 3-Oxo-2-methylpropanoate ⇌ 2 H+ + NADH + Methylmalonate | cytosol | 1.2.1.3, 1.1.1.70 | MAHDIM_12250 | -
rxn02853_c0: Imidazole acetaldehyde:NAD+ oxidoreductase | H2O + NAD + Imidazole acetaldehyde ⇌ 2 H+ + NADH + 4-Imidazoleacetate | cytosol | 1.2.1.3, 1.1.1.70 | MAHDIM_12250 | -
rxn03106_c0: 3alpha,7alpha-Dihydroxy-5beta-cholestan-26-al:NAD+ oxidoreductase | H2O + NAD + 3alpha,7alpha-Dihydroxy-5beta-cholestan-26-al ⇌ 2 H+ + NADH + 3alpha,7alpha-Dihydroxy-5beta-cholestanate | cytosol | 1.2.1.3, 1.1.1.70 | MAHDIM_12250 | -
rxn03335_c0: 3,4-Dihydroxymandelaldehyde:NAD+ oxidoreductase | H2O + NAD + 3,4-Dihydroxymandelaldehyde ⇌ 2 H+ + NADH + Dihydroxymandelic acid | cytosol | 1.2.1.3, 1.1.1.70 | MAHDIM_12250 | -
rxn03343_c0: 3-Methoxy-4-hydroxyphenylglycolaldehyde:NAD+ oxidoreductase | H2O + NAD + 3-Methoxy-4-hydroxyphenylglycolaldehyde ⇌ 2 H+ + NADH + Vanillylmandelic acid | cytosol | 1.2.1.3, 1.1.1.70 | MAHDIM_12250 | -
rxn03354_c0: 5-Hydroxyindoleacetaldehyde:NAD+ oxidoreductase | H2O + NAD + 5-Hydroxyindoleacetaldehyde ⇌ 2 H+ + NADH + 5-Hydroxyindoleacetate | cytosol | 1.2.1.3, 1.1.1.70 | MAHDIM_12250 | -
rxn03423_c0: N4-Acetylaminobutanal:NAD+ oxidoreductase | H2O + NAD + N4-Acetylaminobutanal ⇌ 2 H+ + NADH + 4-Acetamidobutanoate | cytosol | 1.2.1.3, 1.1.1.70 | MAHDIM_12250 | -
rxn03455_c0: 6-Oxohexanoate:NADP oxidoreductase | H2O + NADP + 6-Oxohexanoate ⇌ 2 H+ + NADPH + Adipate | cytosol | 1.2.1.4 | - | -
rxn03598_c0: Chloroacetaldehyde:NAD+ oxidoreductase | H2O + NAD + 2-Chloroethanal ⇌ 2 H+ + NADH + Chloroacetic acid | cytosol | 1.2.1.3, 1.1.1.70 | MAHDIM_12250 | -
rxn04234_c0: Aldehyde:NAD+ oxidoreductase | H2O + NAD + Perillaldehyde ⇌ 2 H+ + NADH + Perillic acid | cytosol | 1.2.1.3, 1.1.1.70 | MAHDIM_12250 | -
rxn06108_c0: NADH:ubiquinone oxidoreductase | H+ + NADH + Q → NAD + QH2 | cytosol | 7.1.1.2, 1.6.5.3 | MAHDIM_02340 or MAHDIM_04855 or MAHDIM_04860 | -
rxn09975_c0: 1-octanal dehydrogenase (NAD+) | H2O + NAD + octanal ⇌ 2 H+ + NADH + octanoate | cytosol | 1.2.1.3, 1.1.1.70 | MAHDIM_12250 | -
rxn19124_c0: fatty aldehyde dehydrogenase | H2O + NAD + 1-Octanal ⇌ 2 H+ + NADH + octanoate | cytosol | 1.2.1.3, 1.1.1.70 | MAHDIM_12250 | -
rxn10056_c0: NAD kinase (GTP) | NAD + GTP → H+ + NADP + GDP | cytosol | 2.7.1.23 | MAHDIM_02465 | -
rxn10057_c0: NAD kinase (dATP) | NAD + dATP → H+ + NADP + dADP | cytosol | 2.7.1.23 | MAHDIM_02465 | -
rxn10058_c0: NAD kinase (dGTP) | NAD + dGTP → H+ + NADP + dGDP | cytosol | 2.7.1.23 | MAHDIM_02465 | -
rxn10059_c0: NAD kinase (dCTP) | NAD + dCTP → H+ + NADP + dCDP | cytosol | 2.7.1.23 | MAHDIM_02465 | -
rxn10060_c0: NAD kinase (dTTP) | NAD + TTP → H+ + NADP + dTDP | cytosol | 2.7.1.23 | MAHDIM_02465 | -
rxn33160_c0: 3-Butyn-1-al:NAD+ oxidoreductase | H2O + NAD + 3-Butyn-1-al ⇌ 2 H+ + NADH + 3-Butynoate | cytosol | 1.2.1.3, 1.1.1.70 | MAHDIM_12250 | -
rxn38862_c0: ALDEHYDE DEHYDROGENASE | H2O + NAD + 2-Oxopropanal → 2 H+ + Pyruvate + NADH | cytosol | 1.2.1.3, 1.1.1.70 | MAHDIM_12250 | -

Genes: MAHDIM_02465, MAHDIM_12250, MAHDIM_02340, MAHDIM_04855, MAHDIM_04860